Pathway: Ascorbate and aldarate metabolism - Listeria ivanovii subsp. londoniensis WSLC 30151
KEGG pathway lio00053
Organism: Listeria ivanovii subsp. londoniensis WSLC 30151 (Prokaryotes > Bacteria > Bacilli > Listeria)
Projected from a reference pathway through KEGG orthologs, so not all of it need apply to this organism.
Class: Metabolism > Carbohydrate metabolism

## Reactions
Ascorbate => L-Ascorbate 6-phosphate. Protein N(pi)-phospho-L-histidine + Ascorbate <=> Protein histidine + L-Ascorbate 6-phosphate (R07671, EC 2.7.1.194). Catalysed by ascorbate PTS system EIIA or EIIAB component: JL53_14185; ascorbate PTS system EIIB component: JL53_14180; ascorbate PTS system EIIC component: JL53_14175.
L-Ribulose 5-phosphate <=> D-Xylulose 5-phosphate (R05850, EC 5.1.3.4). Catalysed by L-ribulose-5-phosphate 4-epimerase: araD (JL53_03030).
